SRR9206405.asm1 (Gibbons-Lab/2021_microbiome_course_data): Glyoxylate Metabolism
Organism: an organism or community that the file does not name
4 reactions and 2 genes.
The model file names no subsystems; reactions are grouped by the subsystem or pathway that their identifiers have in BiGG, VMH, KEGG or MetaCyc, so a group may be only a fragment of its pathway.

reaction | equation | compartment | EC | gene rule | PMID
DHGLYH: Dehydroglycine Hydratase | Dehydroglycine + H2O + H+ -> Glyoxylate + Ammonium | cytosol | - | none (spontaneous) | -
GLYCLTDx: Glycolate dehydrogenase (NAD) | Glyoxylate + H+ + Nicotinamide adenine dinucleotide - reduced -> Glycolate + Nicotinamide adenine dinucleotide | cytosol | 1.1.1.26, 1.1.1.29, 1.1.1.79 | k141_22_55 | -
GLYCLTDy: Glycolate dehydrogenase (NADP) | Glyoxylate + H+ + Nicotinamide adenine dinucleotide phosphate - reduced -> Glycolate + Nicotinamide adenine dinucleotide phosphate | cytosol | 1.1.1.79 | k141_22_55 | -
GLYCK: Glycerate kinase | ATP + (R)-Glycerate -> 3-Phospho-D-glycerate + ADP + H+ | cytosol | 2.7.1.31 | k141_43_153 | -